Pyrimidine synthesis in Staphylococcus aureus subsp aureus LCT SA112
Subsystem of AGORA2 Staphylococcus aureus subsp aureus LCT SA112, a genome-scale metabolic model of Staphylococcus aureus subsp aureus LCT SA112, version 2.01. It holds 23 reactions and 14 genes.

- 2 ATP + L-glutamine + H2O + Bicarbonate => 2 ADP + Carbamoyl phosphate + L-glutamate + 2 H+ + phosphate in the cytosol. Carbamoyl-Phosphate Synthase (Glutamine-Hydrolysing) (EC 6.3.5.5), encoded by 1163749.3.603_4.peg or 1163749.3.604_1.peg. Rhea 18636; KEGG R00575; MetaNetX MNXR96485.
- L-aspartate + Carbamoyl phosphate => N-Carbamoyl-L-aspartate + H+ + phosphate in the cytosol. aspartate carbamoyltransferase (EC 2.1.3.2), encoded by 1163749.3.601_5.peg. Rhea 20016; KEGG R01397; MetaNetX MNXR96080.
- (S)-dihydroorotate + H2O <=> N-Carbamoyl-L-aspartate + H+ in the cytosol. Dihydroorotase (EC 3.5.2.3), encoded by 1163749.3.602_6.peg. Rhea 24299; KEGG R01993; MetaNetX MNXR97428.
- ATP + L-glutamine + H2O + UTP => ADP + CTP + L-glutamate + 2 H+ + phosphate in the cytosol. CTP Synthase (Glutamine) (EC 6.3.4.2), encoded by 1163749.3.1534_19.peg. Rhea 26429; KEGG R00573; MetaNetX MNXR96945.
- (S)-dihydroorotate + Ubiquinone-8 => Orotate + Ubiquinol-8 in the cytosol. dihydoorotic acid dehydrogenase (quinone8) (EC 1.3.5.2), encoded by 1163749.3.1980_12.peg. MetaNetX MNXR68704.
- Orotate + 5-Phospho-alpha-D-ribose 1-diphosphate => Orotidine 5-phosphate + Diphosphate in the cytosol. Orotidine-5-phosphate pyrophosphate phosphoribosyltransferase (EC 2.4.2.10), encoded by 1163749.3.606_13.peg. MetaNetX MNXR69599.
- H+ + Orotidine 5-phosphate => CO2 + UMP in the cytosol. Orotidine-5-Phosphate Decarboxylase (EC 4.1.1.23), encoded by 1163749.3.605_14.peg. Rhea 11599; KEGG R00965; MetaNetX MNXR102190.
- (S)-dihydroorotate + Menaquinone 8 => Menaquinol 8 + Orotate in the cytosol. dihydroorotic acid (menaquinone-8) (EC 1.3.5.2), encoded by 1163749.3.1980_12.peg. MetaNetX MNXR26702.
- ATP + Uridine => ADP + H+ + UMP in the cytosol. Uridine Kinase (ATP:Uridine) (EC 2.7.1.213, 2.7.1.48), encoded by UY5_RS0105935. KEGG R00964; MetaNetX MNXR105162.
- Cytidine + dCTP => CMP + dCDP + H+ in the cytosol. cytidine kinase (dCTP:Cytidine) (EC 2.7.1.48), encoded by UY5_RS0105935. MetaNetX MNXR73903.
- Cytidine + dUTP => CMP + dUDP + H+ in the cytosol. cytidine kinase (dUTP:Cytidine) (EC 2.7.1.48), encoded by UY5_RS0105935. MetaNetX MNXR73904.
- Cytidine + dATP => CMP + dADP + H+ in the cytosol. cytidine kinase (dATP:Cytidine) (EC 2.7.1.48), encoded by UY5_RS0105935. MetaNetX MNXR59265.
- Cytidine + dGTP => CMP + dGDP + H+ in the cytosol. cytidine kinase (dGTP:Cytidine) (EC 2.7.1.48), encoded by UY5_RS0105935. MetaNetX MNXR73843.
- Cytidine + dTTP => CMP + dTDP + H+ in the cytosol. cytidine kinase (dTTP:Cytidine) (EC 2.7.1.48), encoded by UY5_RS0105935. MetaNetX MNXR73844.
- GTP + Uridine => GDP + H+ + UMP in the cytosol. uridine kinase (GTP:Uridine) (EC 2.7.1.48), encoded by UY5_RS0105935. KEGG R00968; MetaNetX MNXR105163.
- ITP(3-) + Uridine => H+ + IDP(3-) + UMP in the cytosol. uridine kinase (ITP:Uridine) (EC 2.7.1.48), encoded by UY5_RS0105935. KEGG R00970; MetaNetX MNXR105164.
- Uridine + UTP => H+ + UDP + UMP in the cytosol. uridine kinase (UTP:Uridine) (EC 2.7.1.48), encoded by UY5_RS0105935. MetaNetX MNXR73712.
- dCTP + Uridine => dCDP + H+ + UMP in the cytosol. uridine kinase (dCTP:Uridine) (EC 2.7.1.48), encoded by UY5_RS0105935. MetaNetX MNXR73895.
- dUTP + Uridine => dUDP + H+ + UMP in the cytosol. uridine kinase (dUTP:Uridine) (EC 2.7.1.48), encoded by UY5_RS0105935. MetaNetX MNXR73896.
- dATP + Uridine => dADP + H+ + UMP in the cytosol. uridine kinase (dATP:Uridine) (EC 2.7.1.48), encoded by UY5_RS0105935. MetaNetX MNXR59266.
- dGTP + Uridine => dGDP + H+ + UMP in the cytosol. uridine kinase (dGTP:Uridine) (EC 2.7.1.48), encoded by UY5_RS0105935. MetaNetX MNXR73814.
- dTTP + Uridine => dTDP + H+ + UMP in the cytosol. uridine kinase (dTTP:Uridine) (EC 2.7.1.48), encoded by UY5_RS0105935. MetaNetX MNXR73845.
- alpha-D-Ribose 5-phosphate + uracil <=> H2O + Pseudouridine 5-phosphate in the cytosol. yUMP synthetase (EC 4.2.1.70), encoded by (UY5_RS0108930 and UY5_RS0103705) or (UY5_RS0105320 and unknown genes and UY5_RS0103310 and unknown gene and UY5_RS0106660). MetaNetX MNXR70083.

Genes: 1163749.3.601_5.peg, 1163749.3.603_4.peg, 1163749.3.604_1.peg, 1163749.3.1534_19.peg, 1163749.3.1980_12.peg, 1163749.3.602_6.peg, 1163749.3.605_14.peg, 1163749.3.606_13.peg, UY5_RS0105935, UY5_RS0108930, UY5_RS0103705, UY5_RS0105320, UY5_RS0103310, UY5_RS0106660